Drug metabolism - other enzymes in Toxoplasma gondii ME49
Subsystem of iTgo2020_krishnan (maureencarey/paradigm), a genome-scale metabolic model of Toxoplasma gondii ME49. It holds 5 reactions and 6 genes.

1. 5'-deoxy-5-fluorocytidine aminohydrolase (R08221_c), EC 3.5.4.5
   H2O + H+ + 5-Deoxy-5-fluorocytidine -> Ammonia + 5-Deoxy-5-fluorouridine  (cytosol)
   Genes: TGME49_239630

2. 5-fluorouridine:phosphate alpha-D-ribosyltransferase (R08229_c), EC 2.4.2.3
   alpha-D-Ribose 1-phosphate + 5-FU -> Orthophosphate + 5-Fluorouridine  (cytosol)
   Genes: PNP or TGME49_310640

3. inosine triphosphate pyrophosphatase (R08243_c), EC 3.6.1.19
   H2O + 6-Mercaptopurine ribonucleoside triphosphate -> Diphosphate + 6-Thioinosine-5-monophosphate  (cytosol)
   Genes: TGME49_202300

4. 6-thioinosine 5'-monophosphate:NAD+ oxidoreductase (R08240_c), EC 1.1.1.205
   H2O + NAD+ + 6-Thioinosine-5-monophosphate -> NADH + H+ + 6-Thioxanthine 5-monophosphate  (cytosol)
   Genes: IMPDH

5. 6-thioxanthine 5'-monophosphate:L-glutamine amido-ligase (AMP-forming) (R08244_c), EC 6.3.5.2
   H2O + ATP + L-Glutamine + 6-Thioxanthine 5-monophosphate -> Diphosphate + AMP + L-Glutamate + H+ + 6-Thioguanosine monophosphate  (cytosol)
   Genes: TGME49_230450